Results_151015_negative_control_0.25_iMM904_NADcorrected_1127_FTHFLm_YPD_g_m_n_c (tlawrence3/Tasmanian-Devil): Pyruvate metabolism
Organism: Saccharomyces cerevisiae S288C
11 reactions and 14 genes.
The model file names no subsystems; reactions are grouped by the subsystem or pathway that their identifiers have in BiGG, VMH, KEGG or MetaCyc, so a group may be only a fragment of its pathway.

1. Acetyl-CoA synthetase (R_ACS), EC 6.2.1.1
   Acetate + Coenzyme_A → Acetyl_CoA  (cytosol)
   Genes: ACS2 [YLR153C]

2. L alanine transaminase  mitochondrial (R_ALATA_Lm), EC 2.6.1.2
   2_Oxoglutarate + L_Alanine ⇌ L_Glutamate + Pyruvate  (mitochondrion)
   Genes: ALT1 [YLR089C]

3. Alcohol dehydrogenase  reverse rxn  acetaldehyde   ethanol   mitochondrial (R_ALCD2irm), EC 1.1.1.1, 1.1.1.71
   Acetaldehyde → Ethanol  (mitochondrion)
   Genes: ADH3 [YMR083W]

4. Alcohol dehydrogenase (ethanol) (R_ALCD2x), EC 1.1.1.1, 1.1.1.71
   Ethanol ⇌ Acetaldehyde  (cytosol)
   Genes: SFA1 [YDL168W]

5. Pyruvate decarboxylase  acetoin forming (R_PYRDC2)
   Acetaldehyde + Pyruvate → R Acetoin + CO2  (cytosol)
   Genes: PDC1 [YLR044C] or PDC6 [YGR087C] or PDC5 [YLR134W]

6. Aldehyde dehydrogenase  acetylaldehyde  NADP   mitochondrial (R_ALDD2ym), EC 1.2.1.-, 1.2.1.4, 1.2.1.5
   Acetaldehyde → Acetate  (mitochondrion)
   Genes: ALD5 [YER073W] or ALD4 [YOR374W]

7. Acetyl CoA synthetase (R_ACSm), EC 6.2.1.1
   Acetate + Coenzyme_A → Acetyl_CoA  (mitochondrion)
   Genes: ACS1 [YAL054C]

8. Homocitrate synthase (R_HCITSm)
   Acetyl_CoA + 2_Oxoglutarate → Coenzyme_A + 2 Hydroxybutane 1 2 4 tricarboxylate  (mitochondrion)

9. L Lactate dehydrogenase  cytosolicmitochondrial (R_L_LACD2cm)
   L_Lactate → Pyruvate  (cytosol)
   Genes: (CYB2 [YML054C] and CYC7 [YEL039C]) or (CYB2 [YML054C] and CYC1 [YJR048W])

10. Pyruvate decarboxylase (R_PYRDC), EC 4.1.1.1
   Pyruvate → Acetaldehyde + CO2  (cytosol)
   Genes: PDC6 [YGR087C] or PDC5 [YLR134W] or PDC1 [YLR044C]

11. Malic enzyme  NADP   mitochondrial (R_ME2m), EC 1.1.1.40
   L_Malate → CO2 + Pyruvate  (mitochondrion)
   Genes: MAE1 [YKL029C]